TCA cycle V (2-oxoglutarate synthase) in an organism or community that the file does not name
Subsystem of GCA_013304445.1 (dienerlab/2026_strain_course), a genome-scale metabolic model of an organism or community that the file does not name. It holds 15 reactions and 3 genes.

reaction | equation | compartment | EC | gene rule | PMID
rxn00256_c0: acetyl-CoA:oxaloacetate C-acetyltransferase (thioester-hydrolysing) | H2O + Acetyl-CoA + Oxaloacetate => H+ + CoA + Citrate | cytosol | 2.3.3.3, 2.3.3.16, 2.3.3.1 | JAAITA010000013_1_48 | -
rxn00973_c0: citrate hydroxymutase | Citrate <=> Isocitrate | cytosol | 4.2.1.3 | JAAITA010000025_1_1 | -
rxn00198_c0: Isocitrate:NADP+ oxidoreductase (decarboxylating) | NADP + Isocitrate => CO2 + NADPH + 2-Oxoglutarate | cytosol | 1.1.1.42 | JAAITA010000013_1_46 | -
rxn01387_c0: Isocitrate:NADP+ oxidoreductase (decarboxylating) | NADP + Isocitrate <=> H+ + NADPH + Oxalosuccinate | cytosol | 1.1.1.42 | JAAITA010000013_1_46 | -
rxn00199_c0: oxalosuccinate carboxy-lyase (2-oxoglutarate-forming) | H+ + Oxalosuccinate => CO2 + 2-Oxoglutarate | cytosol | 1.1.1.42 | JAAITA010000013_1_46 | -
rxn15278_c0: Isocitrate:NADP+ oxidoreductase | NADP + D-threo-Isocitric acid <=> H+ + NADPH + Oxalosuccinate | cytosol | 1.1.1.42 | JAAITA010000013_1_46 | -
rxn15279_c0: Isocitrate:NADP+ oxidoreductase | NADP + D-erythro-Isocitric acid <=> H+ + NADPH + Oxalosuccinate | cytosol | 1.1.1.42 | JAAITA010000013_1_46 | -
rxn01388_c0: isocitrate hydro-lyase (cis-aconitate-forming) | Isocitrate <=> H2O + cis-Aconitate | cytosol | 4.2.1.3 | JAAITA010000025_1_1 | -
rxn00974_c0: citrate hydro-lyase (cis-aconitate-forming) | Citrate <=> H2O + cis-Aconitate | cytosol | 4.2.1.3 | JAAITA010000025_1_1 | -
rxn15280_c0: isocitrate hydro-lyase (cis-aconitate-forming) | D-threo-Isocitric acid <=> H2O + cis-Aconitate | cytosol | 4.2.1.3 | JAAITA010000025_1_1 | -
rxn15281_c0: isocitrate hydro-lyase (cis-aconitate-forming) | D-erythro-Isocitric acid <=> H2O + cis-Aconitate | cytosol | 4.2.1.3 | JAAITA010000025_1_1 | -
rxn15171_c0: citrate hydroxymutase | Citrate <=> D-threo-Isocitric acid | cytosol | 4.2.1.3 | JAAITA010000025_1_1 | -
rxn15022_c0: Isocitrate:NADP+ oxidoreductase (decarboxylating) | NADP + D-threo-Isocitric acid => CO2 + NADPH + 2-Oxoglutarate | cytosol | 1.1.1.42 | JAAITA010000013_1_46 | -
rxn15172_c0: citrate hydroxymutase | Citrate <=> D-erythro-Isocitric acid | cytosol | 4.2.1.3 | JAAITA010000025_1_1 | -
rxn15023_c0: Isocitrate:NADP+ oxidoreductase (decarboxylating) | NADP + D-erythro-Isocitric acid => CO2 + NADPH + 2-Oxoglutarate | cytosol | 1.1.1.42 | JAAITA010000013_1_46 | -